Ascorbate and aldarate metabolism in Escherichia coli DEC1A
Subsystem of AGORA2 Escherichia coli DEC1A, a genome-scale metabolic model of Escherichia coli DEC1A, version 2.01. It holds 8 reactions and 12 genes.

1. 2-Dehydro-3-deoxy-L-arabinonate hydro-lyase, EC 4.2.1.43
   2-Dehydro-3-deoxy-L-pentonate -> 2,5-Dioxopentanoate + Water  (cytosol)
   Genes: WP_024168705.1 or WP_000048190.1 or BE46_RS12775 or BE46_RS12845

2. L-ascorbate 6-phosphate lactonase, EC 3.1.1.-
   L-ascorbate-6-phosphate + Water -> 3-keto-L-gulonate-6-phosphate + proton  (cytosol)
   Genes: BE46_RS01855

3. galactarate dehydratase, EC 4.2.1.42
   D-Galactarate -> 5-Dehydro-4-deoxy-D-glucarate + Water  (cytosol)
   Genes: BE46_RS07220 or (WP_001226620.1 or BE46_RS03890)

4. 5-dehydro-4-deoxyglucarate aldolase, EC 4.1.2.20
   5-Dehydro-4-deoxy-D-glucarate -> 2-Hydroxy-3-oxopropanoate + Pyruvate  (cytosol)
   Genes: BE46_RS07230

5. 2-dehydro-3-deoxyglucarate aldolase (EC 4.1.2.20)
   2-Hydroxy-3-oxopropanoate + Pyruvate <-> 2-Dehydro-3-deoxy-D-glucarate  (cytosol)
   Genes: BE46_RS07230

6. glucarate dehydratase, EC 4.2.1.40
   D-glucarate(2-) -> 5-Dehydro-4-deoxy-D-glucarate + Water  (cytosol)
   Genes: BE46_RS09060 or WP_000098244.1

7. D-glucarate hydro-lyase, EC 4.2.1.40
   D-glucarate(2-) -> 2-Dehydro-3-deoxy-D-glucarate + Water  (cytosol)
   Genes: BE46_RS09060 or WP_000098244.1

8. L-Gulono-1,4-lactone lactonohydrolase
   L-gulono-1,4-lactone + Water <-> L-gulonate + proton  (cytosol)
   Genes: WP_000635534.1

Genes: WP_024168705.1, WP_000048190.1, BE46_RS12775, BE46_RS12845, BE46_RS07230, BE46_RS01855, BE46_RS07220, WP_001226620.1, BE46_RS03890, BE46_RS09060, WP_000098244.1, WP_000635534.1